One subsystem of AGORA2 Helicobacter pylori GAMchJs106B, a genome-scale metabolic model of Helicobacter pylori GAMchJs106B, version 2.01: 3 reactions and 3 genes.
Reactions are grouped by the subsystem they have in other AGORA2 strains.

1. CMP-N-acetylneuraminate:alpha-N-acetylneuraminyl-2,3-beta-D-galactoside alpha-2,8-N-acetylneuraminyltransferase
   CMP-N-acetyl-beta-neuraminate(2-) + alpha-N-acetylneuraminosyl-(2->3)-beta-D-galactosyl-(1->4)-beta-D-glucosylceramide(1-) <-> CMP + GD3 + proton  (cytoplasm)
   Genes: HMPREF1431_RS04255

2. CMP-N-acetylneuraminate:alpha-N-acetylneuraminyl-2,3-beta-D-galactoside alpha-2,8-N-acetylneuraminyltransferase
   alpha-N-Acetylneuraminyl-2,3-beta-D-galactosyl-R + CMP-N-acetyl-beta-neuraminate(2-) <-> alpha-N-Acetylneuraminyl-2,8-alpha-N-acetylneuraminyl-2,3-beta-D- galactosyl-R + CMP + proton  (cytoplasm)
   Genes: HMPREF1431_RS04255

3. UDP-alpha-D-galactose:D-galactosyl-(1->4)-beta-D-glucosyl-R 3-beta-galactosyltransferase
   D-Galactosyl-1,4-beta-D-glucosyl-R + UDP-D-galactose(2-) <-> D-Galactosyl-1,3-beta-D-galactosyl-1,4-beta-D-glucosyl-R + proton + UDP  (cytoplasm)
   Genes: HMPREF1431_RS07065 or WP_001962978.1

Subsystem: N-glycan degradation